Biosynthesis of nucleotide sugars - Parabacteroides distasonis
KEGG pathway pdi01250
Organism: Parabacteroides distasonis (Prokaryotes > Bacteria > Bacteroidota > Parabacteroides)
Projected from a reference pathway through KEGG orthologs, so not all of it need apply to this organism.
Class: Pathway map

## GDP-D-Rha4N biosynthesis, Fru-6P => GDP-D-Rha4N (module M01006, complete in this genome)
1. D-Fructose 6-phosphate <=> D-Mannose 6-phosphate. D-Mannose 6-phosphate <=> D-Fructose 6-phosphate (R00772, EC 5.3.1.8). Catalysed by mannose-6-phosphate isomerase: BDI_1725.
2. D-Mannose 6-phosphate <=> D-Mannose 1-phosphate (R01818, EC 5.4.2.8). Catalysed by phosphomannomutase: BDI_1691.
3. D-Mannose 1-phosphate => GDP-mannose. GTP + D-Mannose 1-phosphate <=> Diphosphate + GDP-mannose (R00885, EC 2.7.7.13). Catalysed by mannose-1-phosphate guanylyltransferase: BDI_2201, BDI_3226, BDI_3306.
4. GDP-mannose => GDP-4-dehydro-6-deoxy-D-mannose. GDP-mannose <=> GDP-4-dehydro-6-deoxy-D-mannose + H2O (R00888, EC 4.2.1.47). Catalysed by GDPmannose 4,6-dehydratase: BDI_0652, BDI_2203.
5. GDP-4-dehydro-6-deoxy-D-mannose => GDP-4-amino-4,6-dideoxy-alpha-D-mannose. GDP-4-amino-4,6-dideoxy-alpha-D-mannose + 2-Oxoglutarate <=> GDP-4-dehydro-6-deoxy-D-mannose + L-Glutamate (R10460, EC 2.6.1.102). Catalysed by perosamine synthetase: BDI_0127.

## CMP-KDO biosynthesis, ribulose-5P => CMP-KDO (module M00063, complete in this genome)
1. D-Ribulose 5-phosphate => D-Arabinose 5-phosphate. D-Arabinose 5-phosphate <=> D-Ribulose 5-phosphate (R01530, EC 5.3.1.13). Catalysed by arabinose-5-phosphate isomerase: BDI_2900.
2. D-Arabinose 5-phosphate => 3-Deoxy-D-manno-octulosonate 8-phosphate. 3-Deoxy-D-manno-octulosonate 8-phosphate + Orthophosphate <=> Phosphoenolpyruvate + D-Arabinose 5-phosphate + H2O (R03254, EC 2.5.1.55). Catalysed by 2-dehydro-3-deoxyphosphooctonate aldolase (KDO 8-P synthase): BDI_0285.
3. 3-Deoxy-D-manno-octulosonate 8-phosphate => 3-Deoxy-D-manno-octulosonate. 3-Deoxy-D-manno-octulosonate 8-phosphate + H2O <=> 3-Deoxy-D-manno-octulosonate + Orthophosphate (R03350, EC 3.1.3.45). Catalysed by 3-deoxy-D-manno-octulosonate 8-phosphate phosphatase (KDO 8-P phosphatase): BDI_0168.
4. 3-Deoxy-D-manno-octulosonate => CMP-3-deoxy-D-manno-octulosonate. CTP + 3-Deoxy-D-manno-octulosonate <=> Diphosphate + CMP-3-deoxy-D-manno-octulosonate (R03351, EC 2.7.7.38). Catalysed by 3-deoxy-manno-octulosonate cytidylyltransferase (CMP-KDO synthetase): BDI_0522, BDI_2631.

## dTDP-L-Rha biosynthesis, Glc-1P => dTDP-L-Rha (module M00793, complete in this genome)
1. D-Glucose 1-phosphate => dTDP-glucose. dTTP + D-Glucose 1-phosphate <=> Diphosphate + dTDP-glucose (R02328, EC 2.7.7.24). Catalysed by glucose-1-phosphate thymidylyltransferase: BDI_0650.
2. dTDP-glucose => dTDP-4-oxo-6-deoxy-D-glucose. dTDP-glucose <=> dTDP-4-oxo-6-deoxy-D-glucose + H2O (R06513, EC 4.2.1.46). Catalysed by dTDP-glucose 4,6-dehydratase: BDI_1834, BDI_3616.
3. dTDP-4-oxo-6-deoxy-D-glucose <=> dTDP-4-dehydro-beta-L-rhamnose (R06514, EC 5.1.3.13). Catalysed by dTDP-4-dehydrorhamnose 3,5-epimerase: BDI_1833.
4. dTDP-4-dehydro-beta-L-rhamnose => dTDP-L-rhamnose. dTDP-L-rhamnose + NADP+ <=> dTDP-4-dehydro-beta-L-rhamnose + NADPH + H+ (R02777, EC 1.1.1.133). Catalysed by dTDP-4-dehydrorhamnose reductase: BDI_0573, BDI_2511.

## UDP-L-FucNAc biosynthesis, UDP-GlcNAc => UDP-L-FucNAc (module M00923, complete in this genome)
1. UDP-N-acetyl-alpha-D-glucosamine => UDP-2-acetamido-2,6-dideoxy-beta-L-arabino-hexos-4-ulose. UDP-N-acetyl-alpha-D-glucosamine <=> UDP-2-acetamido-2,6-dideoxy-beta-L-arabino-hexos-4-ulose + H2O (R09697, EC 4.2.1.115). Catalysed by UDP-N-acetylglucosamine 4,6-dehydratase: BDI_0572, BDI_3831.
2. UDP-2-acetamido-2,6-dideoxy-beta-L-arabino-hexos-4-ulose <=> UDP-2-acetamido-2,6-dideoxy-beta-L-lyxo-4-hexulose (R12553, EC 1.1.1.367). Catalysed by UDP-2-acetamido-2,6-beta-L-arabino-hexul-4-ose reductase: BDI_3832.
3. UDP-2-acetamido-2,6-dideoxy-beta-L-lyxo-4-hexulose => UDP-2-acetamido-2,6-dideoxy-beta-L-talose. UDP-2-acetamido-2,6-dideoxy-beta-L-lyxo-4-hexulose + NADPH + H+ <=> UDP-2-acetamido-2,6-dideoxy-beta-L-talose + NADP+ (R12552, EC 1.1.1.367). Catalysed by UDP-2-acetamido-2,6-beta-L-arabino-hexul-4-ose reductase: BDI_3832.
4. UDP-2-acetamido-2,6-dideoxy-beta-L-talose <=> UDP-N-acetyl-beta-L-fucosamine (R10676, EC 5.1.3.28). Catalysed by UDP-N-acetyl-L-fucosamine synthase: BDI_0574, BDI_3833.

## UDP-GalNAcA biosynthesis, UDP-GlcNAc => UDP-GalNAcA (module M01036, complete in this genome)
1. UDP-N-acetyl-alpha-D-glucosamine => UDP-N-acetyl-2-amino-2-deoxy-D-glucuronate. UDP-N-acetyl-alpha-D-glucosamine + 2 NAD+ + H2O <=> UDP-N-acetyl-2-amino-2-deoxy-D-glucuronate + 2 NADH + 2 H+ (R00421, EC 1.1.1.136). Catalysed by UDP-N-acetyl-D-glucosamine/UDP-N-acetyl-D-galactosamine dehydrogenase: BDI_0027, BDI_1308, BDI_2219.
2. UDP-N-acetyl-2-amino-2-deoxy-D-glucuronate <=> UDP-N-acetyl-D-galactosaminuronic acid (R08706, EC 5.1.3.45). Catalysed by UDP-N-acetylglucosamine/UDP-N-acetyl-alpha-D-glucosaminouronate 4-epimerase: BDI_0026.
3. From the substrate of step 1: UDP-N-acetyl-alpha-D-glucosamine <=> UDP-N-acetyl-D-galactosamine (R00418, EC 5.1.3.7). Catalysed by UDP-N-acetylglucosamine/UDP-N-acetyl-alpha-D-glucosaminouronate 4-epimerase: BDI_0026.
4. UDP-N-acetyl-D-galactosamine => UDP-N-acetyl-D-galactosaminuronic acid. UDP-N-acetyl-D-galactosamine + 2 NAD+ + H2O <=> UDP-N-acetyl-D-galactosaminuronic acid + 2 NADH + 2 H+ (R06894, EC 1.1.1.-). Catalysed by UDP-N-acetyl-D-glucosamine/UDP-N-acetyl-D-galactosamine dehydrogenase: BDI_0027, BDI_1308, BDI_2219.

## UDP-ManNAcA biosynthesis, UDP-GlcNAc => UDP-ManNAcA (module M01014, complete in this genome)
1. UDP-N-acetyl-alpha-D-glucosamine <=> UDP-N-acetyl-D-mannosamine (R00420, EC 5.1.3.14). Catalysed by UDP-N-acetylglucosamine 2-epimerase (non-hydrolysing): BDI_0043, BDI_1577.
2. UDP-N-acetyl-D-mannosamine => UDP-N-acetyl-D-mannosaminouronate. UDP-N-acetyl-D-mannosamine + 2 NAD+ + H2O <=> UDP-N-acetyl-D-mannosaminouronate + 2 NADH + 2 H+ (R03317, EC 1.1.1.336). Catalysed by UDP-N-acetyl-D-mannosaminuronic acid dehydrogenase: BDI_0025, BDI_1578.

## GDP-L-Fuc biosynthesis, L-Fuc => GDP-L-Fuc (module M01001, complete in this genome)
1. L-Fucose => L-Fucose 1-phosphate. ATP + L-Fucose <=> ADP + L-Fucose 1-phosphate (R03161, EC 2.7.1.52). Catalysed by fucokinase / fucose-1-phosphate guanylyltransferase: BDI_1573.
2. L-Fucose 1-phosphate => GDP-L-fucose. GTP + L-Fucose 1-phosphate <=> Diphosphate + GDP-L-fucose (R01951, EC 2.7.7.30). Catalysed by fucokinase / fucose-1-phosphate guanylyltransferase: BDI_1573.

## UDP-ManNAc3NAcA biosynthesis, UDP-GlcNAc => UDP-ManNAc3NAcA (module M01035, partly present)
1. UDP-N-acetyl-alpha-D-glucosamine => UDP-N-acetyl-2-amino-2-deoxy-D-glucuronate. Reaction R00421 (BDI_0027, BDI_1308, BDI_2219), as in step 1 of module M01036.
2. UDP-N-acetyl-2-amino-2-deoxy-D-glucuronate => UDP-2-acetamido-2-deoxy-alpha-D-ribo-hex-3-uluronate. UDP-N-acetyl-2-amino-2-deoxy-D-glucuronate + NAD+ <=> UDP-2-acetamido-2-deoxy-alpha-D-ribo-hex-3-uluronate + NADH + H+ (R10140, EC 1.1.1.335). Catalysed by UDP-N-acetyl-2-amino-2-deoxyglucuronate dehydrogenase: BDI_2789.
3. UDP-2-acetamido-2-deoxy-alpha-D-ribo-hex-3-uluronate => UDP-2-acetamido-3-amino-2,3-dideoxy-alpha-D-glucuronate. UDP-2-acetamido-2-deoxy-alpha-D-ribo-hex-3-uluronate + L-Glutamate <=> UDP-2-acetamido-3-amino-2,3-dideoxy-alpha-D-glucuronate + 2-Oxoglutarate (R10141, EC 2.6.1.98). Catalysed by UDP-2-acetamido-2-deoxy-ribo-hexuluronate aminotransferase: BDI_2790.
4. UDP-2-acetamido-3-amino-2,3-dideoxy-alpha-D-glucuronate => UDP-2,3-diacetamido-2,3-dideoxy-alpha-D-glucuronate. Acetyl-CoA + UDP-2-acetamido-3-amino-2,3-dideoxy-alpha-D-glucuronate <=> CoA + UDP-2,3-diacetamido-2,3-dideoxy-alpha-D-glucuronate (R10100, EC 2.3.1.201). Catalysed by UDP-2-acetamido-3-amino-2,3-dideoxy-glucuronate N-acetyltransferase: BDI_2184.
5. UDP-2,3-diacetamido-2,3-dideoxy-alpha-D-glucuronate => UDP-2,3-diacetamido-2,3-dideoxy-alpha-D-mannuronate. Reaction R09600. No gene is listed for this step.

## UDP-Glc biosynthesis, Glc => UDP-Glc (module M00549, partly present)
1. alpha-D-Glucose => alpha-D-Glucose 6-phosphate. ATP + alpha-D-Glucose <=> ADP + alpha-D-Glucose 6-phosphate (R01786, EC 2.7.1.1, 2.7.1.2). Catalysed by hexokinase: BDI_1250; glucokinase: BDI_1628, BDI_1749, BDI_1863, BDI_2878, BDI_3292, BDI_3589.
2. alpha-D-Glucose 6-phosphate => D-Glucose 1-phosphate. D-Glucose 1-phosphate <=> alpha-D-Glucose 6-phosphate (R00959, EC 5.4.2.2). Catalysed by phosphoglucomutase: BDI_2097.
3. D-Glucose 1-phosphate => UDP-glucose. Reaction R00289. No gene is listed for this step.

## UDP-Xyl/L-Ara biosynthesis, UDP-Glc => UDP-Xyl => UDP-L-Ala (module M00997, partly present)
1. UDP-glucose => UDP-glucuronate. UDP-glucose + H2O + 2 NAD+ <=> UDP-glucuronate + 2 NADH + 2 H+ (R00286, EC 1.1.1.22). Catalysed by UDPglucose 6-dehydrogenase: BDI_0441, BDI_1463, BDI_2215, BDI_3238, BDI_3822.
2. UDP-glucuronate => UDP-D-xylose. UDP-glucuronate <=> UDP-D-xylose + CO2 (R01384, EC 4.1.1.35). Catalysed by UDP-glucuronate decarboxylase: BDI_1050, BDI_3626, BDI_3829.
3. UDP-D-xylose <=> UDP-L-arabinose. Reaction R01473. No gene is listed for this step.

## Further reactions
* UDP-N-acetyl-alpha-D-glucosamine => UDP-N-acetyl-3-(1-carboxyvinyl)-D-glucosamine. Phosphoenolpyruvate + UDP-N-acetyl-alpha-D-glucosamine <=> UDP-N-acetyl-3-(1-carboxyvinyl)-D-glucosamine + Orthophosphate (R00660, EC 2.5.1.7). Catalysed by UDP-N-acetylglucosamine 1-carboxyvinyltransferase: BDI_0477.
* UDP-N-acetyl-3-(1-carboxyvinyl)-D-glucosamine => UDP-N-acetylmuramate. UDP-N-acetylmuramate + NAD+ <=> UDP-N-acetyl-3-(1-carboxyvinyl)-D-glucosamine + NADH + H+ (R03191, EC 1.3.1.98). Catalysed by UDP-N-acetylmuramate dehydrogenase: BDI_1148.
* UDP-N-acetyl-3-(1-carboxyvinyl)-D-glucosamine => UDP-N-acetylmuramate. UDP-N-acetylmuramate + NADP+ <=> UDP-N-acetyl-3-(1-carboxyvinyl)-D-glucosamine + NADPH + H+ (R03192, EC 1.3.1.98). Catalysed by UDP-N-acetylmuramate dehydrogenase: BDI_1148.
* N-Acetylmuramic acid alpha-1-phosphate => UDP-N-acetylmuramate. N-Acetylmuramic acid alpha-1-phosphate + UTP <=> UDP-N-acetylmuramate + Diphosphate (R11025, EC 2.7.7.99). Catalysed by N-acetyl-alpha-D-muramate 1-phosphate uridylyltransferase: BDI_3807.
* dTDP-4-amino-4,6-dideoxy-D-glucose => dTDP-4-acetamido-4,6-dideoxy-D-glucose. Acetyl-CoA + dTDP-4-amino-4,6-dideoxy-D-glucose <=> CoA + dTDP-4-acetamido-4,6-dideoxy-D-glucose (R10174, EC 2.3.1.209). Catalysed by dTDP-4-amino-4,6-dideoxy-D-glucose acyltransferase: BDI_2783.
* D-Mannose => D-Mannose 6-phosphate. ATP + D-Mannose <=> ADP + D-Mannose 6-phosphate (R01326, EC 2.7.1.1). Catalysed by hexokinase: BDI_1250.
* alpha-D-Galactose => alpha-D-Galactose 1-phosphate. ATP + alpha-D-Galactose <=> ADP + alpha-D-Galactose 1-phosphate (R01092, EC 2.7.1.6). Catalysed by galactokinase: BDI_1666.
* GDP-4-dehydro-6-deoxy-D-mannose => GDP-L-fucose. GDP-L-fucose + NADP+ <=> GDP-4-dehydro-6-deoxy-D-mannose + NADPH + H+ (R05692, EC 1.1.1.271). Catalysed by GDP-L-fucose synthase: BDI_0651, BDI_2202.
* UDP-glucose <=> UDP-alpha-D-galactose (R00291, EC 5.1.3.2). Catalysed by UDP-glucose 4-epimerase: BDI_0510.
* alpha-D-Glucose 6-phosphate <=> D-Fructose 6-phosphate (R13199, EC 5.3.1.9). Catalysed by glucose-6-phosphate isomerase: BDI_0148.
* D-Fructose => D-Fructose 6-phosphate. ATP + D-Fructose <=> ADP + D-Fructose 6-phosphate (R00760, EC 2.7.1.1, 2.7.1.4). Catalysed by hexokinase: BDI_1250; fructokinase: BDI_1483, BDI_2901, BDI_3374.
* D-Glucosamine => D-Glucosamine 6-phosphate. ATP + D-Glucosamine <=> ADP + D-Glucosamine 6-phosphate (R01961, EC 2.7.1.1). Catalysed by hexokinase: BDI_1250.

## Modules complete in this genome
* CMP-KDO biosynthesis, ribulose-5P => CMP-KDO (M00063)
* dTDP-L-Rha biosynthesis, Glc-1P => dTDP-L-Rha (M00793)
* UDP-L-FucNAc biosynthesis, UDP-GlcNAc => UDP-L-FucNAc (M00923)
* GDP-L-Fuc biosynthesis, GDP-Man => GDP-L-Fuc (M01016)
* UDP-GalNAcA biosynthesis, UDP-GlcNAc => UDP-GalNAcA (M01036)
* GDP-D-Rha4N biosynthesis, Fru-6P => GDP-D-Rha4N (M01006)
* UDP-ManNAcA biosynthesis, UDP-GlcNAc => UDP-ManNAcA (M01014)
* GDP-Man biosynthesis, Man => GDP-Man (M01015)
* GDP-L-Fuc biosynthesis, L-Fuc => GDP-L-Fuc (M01001)
* GDP-Man biosynthesis, Fru-6P => GDP-Man (M01000)
